sulfolactate degradation III in an organism or community that the file does not name
Subsystem of Mada106 (Talon-Jost/SynCom), a genome-scale metabolic model of an organism or community that the file does not name. It holds 7 reactions and 1 gene.

1. L-Aspartate:2-oxoglutarate aminotransferase, EC 2.6.1.1
   2-Oxoglutarate + L-Aspartate <=> L-Glutamate + Oxaloacetate  (cytosol)
   Genes: gnl_DSMZ_unitig_0_quiver_consensus_525012_523801

2. L-Phenylalanine:2-oxoglutarate aminotransferase, EC 2.6.1.1, 2.6.1.57, 2.6.1.27
   2-Oxoglutarate + L-Phenylalanine <=> L-Glutamate + Phenylpyruvate  (cytosol)
   Genes: gnl_DSMZ_unitig_0_quiver_consensus_525012_523801

3. L-Tyrosine:2-oxoglutarate aminotransferase, EC 2.6.1.1
   2-Oxoglutarate + L-Tyrosine <=> L-Glutamate + p-hydroxyphenylpyruvate  (cytosol)
   Genes: gnl_DSMZ_unitig_0_quiver_consensus_525012_523801

4. L-Cysteine:2-oxoglutarate aminotransferase, EC 2.6.1.1
   2-Oxoglutarate + L-Cysteine <=> L-Glutamate + Mercaptopyruvate  (cytosol)
   Genes: gnl_DSMZ_unitig_0_quiver_consensus_525012_523801

5. L-Cysteate:2-oxoglutarate aminotransferase, EC 2.6.1.1
   2-Oxoglutarate + L-Cysteate <=> L-Glutamate + 3-Sulfopyruvate  (cytosol)
   Genes: gnl_DSMZ_unitig_0_quiver_consensus_525012_523801

6. 3-Sulfino-L-alanine:2-oxoglutarate aminotransferase, EC 2.6.1.1
   2-Oxoglutarate + 3-Sulfinoalanine <=> L-Glutamate + 3-Sulfinopyruvate  (cytosol)
   Genes: gnl_DSMZ_unitig_0_quiver_consensus_525012_523801

7. L-erythro-4-Hydroxyglutamate:2-oxoglutarate aminotransferase, EC 2.6.1.1
   2-Oxoglutarate + (2S,4R)-2-amino-4-hydroxypentanedioate <=> L-Glutamate + (2R)-2-hydroxy-4-oxopentanedioate  (cytosol)
   Genes: gnl_DSMZ_unitig_0_quiver_consensus_525012_523801